Chloroalkane and chloroalkene degradation - Aeromonas sp. CU5
KEGG pathway aem00625
Organism: Aeromonas sp. CU5 (Prokaryotes > Bacteria > other Gammaproteobacteria > Aeromonas)
Derived from the reference map by orthology, which does not show that the pathway is active here.
Class: Metabolism > Xenobiotics biodegradation and metabolism

Reactions
* trans-3-Chloro-2-propene-1-ol => trans-3-Chloroallyl aldehyde. trans-3-Chloro-2-propene-1-ol + NAD+ <=> trans-3-Chloroallyl aldehyde + NADH + H+ (R05233, EC 1.1.1.1). Catalysed by S-(hydroxymethyl)glutathione dehydrogenase / alcohol dehydrogenase: CK911_16415; acetaldehyde dehydrogenase / alcohol dehydrogenase: CK911_03760; alcohol dehydrogenase: CK911_10220.
* cis-3-Chloro-2-propene-1-ol => cis-3-Chloroallyl aldehyde. cis-3-Chloro-2-propene-1-ol + NAD+ <=> cis-3-Chloroallyl aldehyde + NADH + H+ (R05234, EC 1.1.1.1). Catalysed by S-(hydroxymethyl)glutathione dehydrogenase / alcohol dehydrogenase: CK911_16415; acetaldehyde dehydrogenase / alcohol dehydrogenase: CK911_03760; alcohol dehydrogenase: CK911_10220.
